Sphingolipid metabolism in Lacticaseibacillus paracasei COM0101
Subsystem of Lactobacillus paracasei COM0101 (Tjmoutinho/Lactobacillus), a genome-scale metabolic model of Lacticaseibacillus paracasei COM0101. It holds 4 reactions and 5 genes.
The model file names no subsystems; reactions are grouped by the subsystem or pathway that their identifiers have in BiGG, VMH, KEGG or MetaCyc, so a group may be only a fragment of its pathway.

- H2O + LacCer ⇌ Galactose + Glucocerebroside in the cytosol. beta-D-Galactosyl-1,4-beta-D-glucosylceramide galactohydrolase (EC 3.2.1.23), encoded by 1226299_._3_._peg_._1564.
- H2O + LacCer ⇌ beta D-Galactose + Glucocerebroside in the cytosol. beta-D-Galactosyl-1,4-beta-D-glucosylceramide galactohydrolase (EC 3.2.1.23), encoded by 1226299_._3_._peg_._1564.
- H2O + Sphingomyelin ⇌ H+ + Ceramide + Phosphocholine in the cytosol. Sphingomyelin cholinephosphohydrolase (EC 3.1.4.12), encoded by 1226299_._3_._peg_._884.
- Neu5Ac + Cerebroside ⇌ H2O + GM4 in the cytosol. Acylneuraminyl hydrolase (EC 3.2.1.18), encoded by 1226299_._3_._peg_._1242 or 1226299_._3_._peg_._1942 or 1226299_._3_._peg_._1943.

Genes: 1226299_._3_._peg_._1564, 1226299_._3_._peg_._884, 1226299_._3_._peg_._1242, 1226299_._3_._peg_._1942, 1226299_._3_._peg_._1943